AGORA2 Blautia nov ERR1203955: Pyruvate metabolism
Organism: Blautia nov ERR1203955
19 reactions and 22 genes.

- Aminoacetaldehyde + H2O + NAD+ <=> Glycine + 2 H+ + NADH in the cytosol. aldehyde dehydrogenase (aminoacetaldehyde, nad[c]) (EC 1.2.1.3), encoded by ERR1203955.contigs.RAST.CDS.1302.
- Acetaldehyde + CoA + NAD+ <=> Acetyl-CoA + H+ + NADH in the cytosol. acetaldehyde dehydrogenase (acetylating) (EC 1.2.1.10), encoded by ERR1203955.contigs.RAST.CDS.2162.
- Acetyl-CoA + Carboxybiotin-carboxyl-carrier protein => Holocarboxylase (biotin covalent bound to Lys residue of apoC) + Malonyl-CoA in the cytosol. Acetyl-CoA:carbon-dioxide ligase (ADP-forming) (EC 6.4.1.2), encoded by ERR1203955.contigs.RAST.CDS.2841 and (ERR1203955.contigs.RAST.CDS.2316 or ERR1203955.contigs.RAST.CDS.2841).
- Acetyl-CoA + CO2 + Reduced ferredoxin <=> CoA + Oxidized ferredoxin + H+ + Pyruvate in the cytosol. Pyruvate-flavodoxin oxidoreductase (EC 1.2.7.-) (EC 1.2.7.1), encoded by ERR1203955.contigs.RAST.CDS.3245.
- D-lactate + NAD+ <=> H+ + NADH + Pyruvate in the cytosol. D-Lactate Dehydrogenase (EC 1.1.1.28), encoded by ERR1203955.contigs.RAST.CDS.2807.
- CoA + Pyruvate => Acetyl-CoA + Formate in the cytosol. pyruvate formate lyase (EC 2.3.1.54), encoded by (ERR1203955.contigs.RAST.CDS.155 or ERR1203955.contigs.RAST.CDS.1817 or ERR1203955.contigs.RAST.CDS.769) or (ERR1203955.contigs.RAST.CDS.156 or ERR1203955.contigs.RAST.CDS.770 or ERR1203955.contigs.RAST.CDS.1818).
- Acetyl-CoA + phosphate <=> Acetyl phosphate + CoA in the cytosol. phosphotransacetylase (EC 2.3.1.8), encoded by ERR1203955.contigs.RAST.CDS.2756.
- Acetate + ATP <=> Acetyl phosphate + ADP in the cytosol. acetate kinase (EC 2.7.2.1), encoded by ERR1203955.contigs.RAST.CDS.2757.
- D-Glyceraldehyde + H+ + NADH <=> Glycerol + NAD+ in the cytosol. alcohol dehydrogenase (glycerol) (EC 1.1.1.1), encoded by ERR1203955.contigs.RAST.CDS.2162 or ERR1203955.contigs.RAST.CDS.1303.
- butanol + NAD+ <=> Butanal + H+ + NADH in the cytosol. alcohol dehydrogenase (butanol) (EC 1.1.1.-), encoded by unknown gene and (ERR1203955.contigs.RAST.CDS.1294 or ERR1203955.contigs.RAST.CDS.643).
- 2 Ferricytochrome c + L-lactate => 2 Ferrocytochrome C + 2 H+ + Pyruvate in the cytosol. L-Lactate dehydrogenase, irreversible, encoded by ERR1203955.contigs.RAST.CDS.1002.
- L-lactate + Ubiquinone-8 => Pyruvate + Ubiquinol-8 in the cytosol. L-Lactate dehydrogenase (ubiquinone) (EC 1.1.2.3), encoded by ERR1203955.contigs.RAST.CDS.1002.
- L-lactate + Menaquinone 8 => Menaquinol 8 + Pyruvate in the cytosol. L-Lactate dehydrogenase (menaquinone) (EC 1.1.2.3), encoded by ERR1203955.contigs.RAST.CDS.1002.
- L-malate + NADP+ => CO2 + NADPH + Pyruvate in the cytosol. Malic Enzyme (NADP) (EC 1.1.1.40), encoded by ERR1203955.contigs.RAST.CDS.1992.
- Dihydroxyacetone phosphate => methylglyoxal + phosphate in the cytosol. Methylglyoxal Synthase (EC 4.2.3.3), encoded by ERR1203955.contigs.RAST.CDS.2876.
- Reduced glutathione + methylglyoxal => (R)-S-lactoylglutathionate(1-) in the cytosol. Lactoylglutathione Lyase (EC 4.4.1.5), encoded by ERR1203955.contigs.RAST.CDS.124.
- H2O + (R)-S-lactoylglutathionate(1-) => Reduced glutathione + H+ + D-lactate in the cytosol. Hydroxyacylglutathione Hydrolase (EC 3.1.2.6), encoded by ERR1203955.contigs.RAST.CDS.1059.
- 2 Ferricytochrome c + D-lactate => 2 Ferrocytochrome C + 2 H+ + Pyruvate in the cytosol. D-Lactate dehydrogenase irreversible (EC 1.1.2.4, 1.1.2.5), encoded by ERR1203955.contigs.RAST.CDS.2807.
- D-lactate + Ubiquinone-8 => Pyruvate + Ubiquinol-8 in the cytosol. D-lactate dehydrogenase (EC 1.1.2.4), encoded by ERR1203955.contigs.RAST.CDS.2807.